KBase model GCF_000023325.1: Lipopolysaccharide Biosynthesis / Recycling
Organism: Kosmotoga olearia TBF 19.5.1
10 reactions.
The model file names no subsystems; reactions are grouped by the subsystem or pathway that their identifiers have in BiGG, VMH, KEGG or MetaCyc, so a group may be only a fragment of its pathway.

reaction | equation | compartment | EC | gene rule | PMID
rxn08708_c0: LPS heptose kinase I (LPS core synthesis) | ATP + heptosyl-heptosyl-kdo2-lipidA → ADP + 4 H+ + phospho-heptosyl-heptosyl-kdo2-lipidA | cytosol | - | - | -
rxn08712_c0: heptosyltransferase III (LPS core synthesis) | ADP-L-glycero-D-manno-heptose + phospho-heptosyl-heptosyl-kdo2-lipidA → ADP + heptosyl-phospho-heptosyl-heptosyl-kdo2-lipidA | cytosol | - | - | -
rxn08709_c0: LPS heptose kinase II (LPS core synthesis) | ATP + heptosyl-phospho-heptosyl-heptosyl-kdo2-lipidA → ADP + H+ + phospho-heptosyl-phospho-heptosyl-heptosyl-kdo2-lipidA | cytosol | - | - | -
rxn08954_c0: 3-deoxy-D-manno-octulosonic acid transferase III (LPS core biosynthesis) | CMP-KDO + phospho-heptosyl-phospho-heptosyl-heptosyl-kdo2-lipidA → CMP + H+ + kdo-phospho-heptosyl-phospho-heptosyl-heptosyl-kdo2-lipidA | cytosol | - | - | -
rxn09225_c0: rhamnosyltransferase I (LPS core biosynthesis) | 4 H+ + dTDP-rhamnose + kdo-phospho-heptosyl-phospho-heptosyl-heptosyl-kdo2-lipidA → dTDP + inner core oligosaccharide lipid A | cytosol | - | - | -
rxn08618_c0: glucosyltransferase I (LPS core synthesis) | UDP-glucose + inner core oligosaccharide lipid A → UDP + 4 H+ + glucosyl-inner core oligosaccharide lipid A | cytosol | - | - | -
rxn08583_c0: galactosyltransferase I (LPS core synthesis) | UDP-glucose + glucosyl-inner core oligosaccharide lipid A → UDP + galactosyl-glucosyl-inner core oligosaccharide lipid A | cytosol | - | - | -
rxn08619_c0: glucosyltransferase II (LPS core synthesis) | UDP-glucose + galactosyl-glucosyl-inner core oligosaccharide lipid A → UDP + glucosyl-galactosyl-glucosyl-inner core oligosaccharide lipid A | cytosol | - | - | -
rxn08620_c0: glucosyltransferase III (LPS core synthesis) | UDP-glucose + glucosyl-galactosyl-glucosyl-inner core oligosaccharide lipid A → UDP + glucosyl-glucosyl-galactosyl-glucosyl-inner core oligosaccharide lipid A | cytosol | - | - | -
rxn08713_c0: heptosyltransferase IV (LPS core synthesis) | ADP-L-glycero-D-manno-heptose + glucosyl-glucosyl-galactosyl-glucosyl-inner core oligosaccharide lipid A → ADP + core oligosaccharide lipid A | cytosol | - | - | -